Path2Models BMID000000140700: Tropane, piperidine and pyridine alkaloid biosynthesis
Organism: Burkholderia pseudomallei (strain K96243)
5 reactions and 10 genes.
The model assigns no subsystems; reactions are grouped by the KEGG pathway of their KEGG reaction, so a group may be only a fragment of its pathway. Arrows are two-way because the pipeline did not curate directions.

1. L-Phenylalanine:2-oxoglutarate aminotransferase, EC 2.6.1.1, 2.6.1.24, 2.6.1.42, 2.6.1.5, 2.6.1.57, 2.6.1.58, 2.6.1.60, 2.6.1.7, 2.6.1.9
   2-oxoglutarate + L-phenylalanine ⇌ keto-phenylpyruvate + L-glutamate  (intracellular)
   Genes: BPSS0355 or BPSS0808 or BPSS2200 or BPSL0518 or BPSL1724 or BPSL3138 or MetaCyc_GJNI_3895_MONOMER or MetaCyc_GJNI_4362_MONOMER or MetaCyc_GJNI_5784_MONOMER

2. L-phenylalanine:pyruvate aminotransferase, EC 2.6.1.58
   pyruvate + L-phenylalanine ⇌ keto-phenylpyruvate + L-alanine zwitterion  (intracellular)
   Genes: BPSL0518 or BPSL1724 or BPSL3138 or BPSS0355 or BPSS0808 or BPSS2200

3. L-lysine carboxy-lyase (cadaverine-forming), EC 4.1.1.18
   H(+) + L-lysinium(1+) ⇌ CO(2) + cadaverine  (intracellular)
   Genes: MetaCyc_GJNI_3784_MONOMER

4. L-Lysine:NAD+ 6-oxidoreductase (deaminating), EC 1.4.1.18
   H2O + L-lysinium(1+) + NAD(+) ⇌ H(+) + NADH(2-) + NH4(+) + allysine zwitterion  (intracellular)

5. (S)-2-Amino-6-oxohexanoate hydro-lyase (spontaneous), EC 1.4.1.18
   H(+) + H2O + L-1-piperideine-6-carboxylate ⇌ allysine zwitterion  (intracellular)

Genes: BPSS0355, BPSS0808, BPSS2200, BPSL0518, BPSL1724, BPSL3138, MetaCyc_GJNI_3895_MONOMER, MetaCyc_GJNI_4362_MONOMER, MetaCyc_GJNI_5784_MONOMER, MetaCyc_GJNI_3784_MONOMER